AGORA2 Escherichia coli KTE124: Transport, periplasmatic (part 3 of 6)
Organism: Escherichia coli KTE124
1137 reactions.

- cerivastatin-M1-glucuronide [periplasm] + proton [periplasm] -> cerivastatin-M1-glucuronide [cytosol] + proton [cytosol]. Glucuronate transport in via proton symport cerivastatin-M1-glucuronide, periplasmatic, no gene assigned.
- cerivastatin-M23-glucuronide [extracellular space] <-> cerivastatin-M23-glucuronide [periplasm]. cerivastatin-M23-glucuronide diffusion extracellular to periplasm, no gene assigned.
- cerivastatin-M23-glucuronide [periplasm] + proton [periplasm] -> cerivastatin-M23-glucuronide [cytosol] + proton [cytosol]. Glucuronate transport in via proton symport cerivastatin-M23-glucuronide, periplasmatic, no gene assigned.
- Cytidine [extracellular space] <-> Cytidine [periplasm]. Cytidine diffusion extracellular to periplasm, no gene assigned.
- Cytidine [periplasm] + proton [periplasm] <-> Cytidine [cytosol] + proton [cytosol]. Cytidine Transport in via Proton Symport, Reversible, periplasmatic, no gene assigned.
- Deaminated Amiodarone Glucuronide (M14) [extracellular space] <-> Deaminated Amiodarone Glucuronide (M14) [periplasm]. Deaminated Amiodarone Glucuronide (M14) diffusion extracellular to periplasm, no gene assigned.
- Deaminated Amiodarone Glucuronide (M14) [periplasm] + proton [periplasm] -> Deaminated Amiodarone Glucuronide (M14) [cytosol] + proton [cytosol]. Glucuronate transport in via proton symport Deaminated Amiodarone Glucuronide (M14), periplasmatic, no gene assigned.
- Deaminated Amiodarone (M5) [cytosol] -> Deaminated Amiodarone (M5) [periplasm]. beta-glucuronidase reaction product export Deaminated Amiodarone (M5), periplasmatic, no gene assigned.
- Deaminated Amiodarone (M5) [extracellular space] <-> Deaminated Amiodarone (M5) [periplasm]. Deaminated Amiodarone (M5) diffusion extracellular to periplasm, no gene assigned.
- 2-deoxyadenosine [extracellular space] <-> 2-deoxyadenosine [periplasm]. 2-deoxyadenosine diffusion extracellular to periplasm, no gene assigned.
- 2-deoxyadenosine [periplasm] + proton [periplasm] <-> 2-deoxyadenosine [cytosol] + proton [cytosol]. deoxyadenosine transport in via proton symport reversible, periplasmatic, no gene assigned.
- Diclofenac Acyl Glucuronide [extracellular space] <-> Diclofenac Acyl Glucuronide [periplasm]. Diclofenac Acyl Glucuronide diffusion extracellular to periplasm, no gene assigned.
- Diclofenac Acyl Glucuronide [periplasm] + proton [periplasm] -> Diclofenac Acyl Glucuronide [cytosol] + proton [cytosol]. Glucuronate transport in via proton symport Diclofenac Acyl Glucuronide, periplasmatic, no gene assigned.
- Diclofenac [cytosol] -> Diclofenac [periplasm]. beta-glucuronidase reaction product export Diclofenac, periplasmatic, no gene assigned.
- Diclofenac [extracellular space] <-> Diclofenac [periplasm]. Diclofenac diffusion extracellular to periplasm, no gene assigned.
- deoxycholic acid [extracellular space] <-> deoxycholic acid [periplasm]. deoxycholic acid diffusion extracellular to periplasm, no gene assigned.
- Deoxycytidine [extracellular space] <-> Deoxycytidine [periplasm]. Deoxycytidine diffusion extracellular to periplasm, no gene assigned.
- Deoxycytidine [periplasm] + proton [periplasm] <-> Deoxycytidine [cytosol] + proton [cytosol]. deoxycytidine transport in via proton symport reversible, periplasmatic, no gene assigned.
- Di-N-Desethylamiodarone Glucuronide Conjugate (DDEA_Glc) [extracellular space] <-> Di-N-Desethylamiodarone Glucuronide Conjugate (DDEA_Glc) [periplasm]. Di-N-Desethylamiodarone Glucuronide Conjugate (DDEA_Glc)  diffusion extracellular to periplasm, no gene assigned.
- Di-N-Desethylamiodarone Glucuronide Conjugate (DDEA_Glc) [periplasm] + proton [periplasm] -> Di-N-Desethylamiodarone Glucuronide Conjugate (DDEA_Glc) [cytosol] + proton [cytosol]. Glucuronate transport in via proton symport Di-N-Desethylamiodarone Glucuronide Conjugate (DDEA_Glc), periplasmatic, no gene assigned.
- Di-N-Desethylamiodarone (DDEA) [cytosol] -> Di-N-Desethylamiodarone (DDEA) [periplasm]. beta-glucuronidase reaction product export Di-N-Desethylamiodarone (DDEA), periplasmatic, no gene assigned.
- Di-N-Desethylamiodarone (DDEA) [extracellular space] <-> Di-N-Desethylamiodarone (DDEA) [periplasm]. Di-N-Desethylamiodarone (DDEA)  diffusion extracellular to periplasm, no gene assigned.
- Desmethylastemozole Glucuronide [extracellular space] <-> Desmethylastemozole Glucuronide [periplasm]. Desmethylastemozole Glucuronide diffusion extracellular to periplasm, no gene assigned.
- Desmethylastemozole Glucuronide [periplasm] + proton [periplasm] -> Desmethylastemozole Glucuronide [cytosol] + proton [cytosol]. Glucuronate transport in via proton symport Desmethylastemozole Glucuronide, periplasmatic, no gene assigned.
- Desmethylastemizole [cytosol] -> Desmethylastemizole [periplasm]. beta-glucuronidase reaction product export Desmethylastemizole, periplasmatic, no gene assigned.
- Desmethylastemizole [extracellular space] <-> Desmethylastemizole [periplasm]. Desmethylastemizole diffusion extracellular to periplasm, no gene assigned.
- Gemcitabine [extracellular space] <-> Gemcitabine [periplasm]. Gemcitabine diffusion extracellular to periplasm, no gene assigned.
- Gemcitabine + Water + proton -> 2,2-Difluorodeoxyuridine + Ammonium in the periplasm. Cytidine Deaminase (Gemcitabine), periplasmatic, no gene assigned.
- 2,2-Difluorodeoxyuridine [extracellular space] <-> 2,2-Difluorodeoxyuridine [periplasm]. 2,2-Difluorodeoxyuridine diffusion extracellular to periplasm, no gene assigned.
- glycochenodeoxycholate [extracellular space] <-> glycochenodeoxycholate [periplasm]. glycochenodeoxycholate diffusion extracellular to periplasm, no gene assigned.
- Deoxyguanosine [extracellular space] <-> Deoxyguanosine [periplasm]. Deoxyguanosine diffusion extracellular to periplasm, no gene assigned.
- Deoxyguanosine [periplasm] + proton [periplasm] -> Deoxyguanosine [cytosol] + proton [cytosol]. deoxyguanosine transport in via proton symport, periplasmatic, no gene assigned.
- 5,6-Dihydro-5-fluorouracil [extracellular space] <-> 5,6-Dihydro-5-fluorouracil [periplasm]. 5,6-Dihydro-5-fluorouracil diffusion extracellular to periplasm, no gene assigned.
- 5,6-Dihydro-5-fluorouracil [periplasm] <-> 5,6-Dihydro-5-fluorouracil [cytosol]. 5,6-Dihydro 5-Fluoro Uracil Transport via Faciliated Diffusion, periplasmatic, no gene assigned.
- Digoxin 16-Glucuronide [extracellular space] <-> Digoxin 16-Glucuronide [periplasm]. Digoxin 16-Glucuronide diffusion extracellular to periplasm, no gene assigned.
- Digoxin 16-Glucuronide [periplasm] + proton [periplasm] -> Digoxin 16-Glucuronide [cytosol] + proton [cytosol]. Glucuronate transport in via proton symport Digoxin 16-Glucuronide, periplasmatic, no gene assigned.
- Digoxin [cytosol] -> Digoxin [periplasm]. beta-glucuronidase reaction product export Digoxin, periplasmatic, no gene assigned.
- Digoxin [extracellular space] <-> Digoxin [periplasm]. Digoxin diffusion extracellular to periplasm, no gene assigned.
- Deoxyinosine [extracellular space] <-> Deoxyinosine [periplasm]. Deoxyinosine diffusion extracellular to periplasm, no gene assigned.
- Deoxyinosine [periplasm] + proton [periplasm] -> Deoxyinosine [cytosol] + proton [cytosol]. deoxyinosine transport in via proton symport, periplasmatic, no gene assigned.
- Deleobuvir Glucuronide [extracellular space] <-> Deleobuvir Glucuronide [periplasm]. Deleobuvir Glucuronide diffusion extracellular to periplasm, no gene assigned.
- Deleobuvir Glucuronide [periplasm] + proton [periplasm] -> Deleobuvir Glucuronide [cytosol] + proton [cytosol]. Glucuronate transport in via proton symport Deleobuvir Glucuronide, periplasmatic, no gene assigned.
- Deleobuvir [cytosol] -> Deleobuvir [periplasm]. beta-glucuronidase reaction product export Deleobuvir, periplasmatic, no gene assigned.
- Deleobuvir [extracellular space] <-> Deleobuvir [periplasm]. Deleobuvir diffusion extracellular to periplasm, no gene assigned.
- Dimethylamine [extracellular space] <-> Dimethylamine [periplasm]. Dimethylamine diffusion extracellular to periplasm, no gene assigned.
- Dimethylamine [periplasm] + proton [periplasm] <-> Dimethylamine [cytosol] + proton [cytosol]. Dimethylamine transport via proton symport, reversible, periplasmatic, no gene assigned.
- Dimethyl sulfoxide [extracellular space] <-> Dimethyl sulfoxide [periplasm]. Dimethyl sulfoxide diffusion extracellular to periplasm, no gene assigned.
- Dimethyl sulfide [extracellular space] <-> Dimethyl sulfide [periplasm]. Dimethyl sulfide diffusion extracellular to periplasm, no gene assigned.
- 5-O-Desmethyl Donepezil [cytosol] -> 5-O-Desmethyl Donepezil [periplasm]. beta-glucuronidase reaction product export 5-O-Desmethyl Donepezil, periplasmatic, no gene assigned.
- 5-O-Desmethyl Donepezil [extracellular space] <-> 5-O-Desmethyl Donepezil [periplasm]. 5-O-Desmethyl Donepezil diffusion extracellular to periplasm, no gene assigned.
- 6-O-Desmethyldonepezil [cytosol] -> 6-O-Desmethyldonepezil [periplasm]. beta-glucuronidase reaction product export 6-O-Desmethyldonepezil, periplasmatic, no gene assigned.
- 6-O-Desmethyldonepezil [extracellular space] <-> 6-O-Desmethyldonepezil [periplasm]. 6-O-Desmethyldonepezil diffusion extracellular to periplasm, no gene assigned.
- Donepezil Metabolite M11 [extracellular space] <-> Donepezil Metabolite M11 [periplasm]. Donepezil Metabolite M11 diffusion extracellular to periplasm, no gene assigned.
- Donepezil Metabolite M11 [periplasm] + proton [periplasm] -> Donepezil Metabolite M11 [cytosol] + proton [cytosol]. Glucuronate transport in via proton symport Donepezil Metabolite M11, periplasmatic, no gene assigned.
- Donepezil Metabolite M12 [extracellular space] <-> Donepezil Metabolite M12 [periplasm]. Donepezil Metabolite M12 diffusion extracellular to periplasm, no gene assigned.
- Donepezil Metabolite M12 [periplasm] + proton [periplasm] -> Donepezil Metabolite M12 [cytosol] + proton [cytosol]. Glucuronate transport in via proton symport Donepezil Metabolite M12, periplasmatic, no gene assigned.
- Donepezil Metabolite M13 [extracellular space] <-> Donepezil Metabolite M13 [periplasm]. Donepezil Metabolite M13 diffusion extracellular to periplasm, no gene assigned.
- Donepezil Metabolite M13 [periplasm] + proton [periplasm] -> Donepezil Metabolite M13 [cytosol] + proton [cytosol]. Glucuronate transport in via proton symport Donepezil Metabolite M13, periplasmatic, no gene assigned.
- Donepezil Metabolite M14 [extracellular space] <-> Donepezil Metabolite M14 [periplasm]. Donepezil Metabolite M14 diffusion extracellular to periplasm, no gene assigned.
- Donepezil Metabolite M14 [periplasm] + proton [periplasm] -> Donepezil Metabolite M14 [cytosol] + proton [cytosol]. Glucuronate transport in via proton symport Donepezil Metabolite M14, periplasmatic, no gene assigned.
- Donepezil Metabolite M9 [cytosol] -> Donepezil Metabolite M9 [periplasm]. beta-glucuronidase reaction product export Donepezil Metabolite M9, periplasmatic, no gene assigned.
- Donepezil Metabolite M9 [extracellular space] <-> Donepezil Metabolite M9 [periplasm]. Donepezil Metabolite M9 diffusion extracellular to periplasm, no gene assigned.
- Etravarine Dihydroxylated Glucuronide [extracellular space] <-> Etravarine Dihydroxylated Glucuronide [periplasm]. Etravarine Dihydroxylated Glucuronide diffusion extracellular to periplasm, no gene assigned.
- Etravarine Dihydroxylated Glucuronide [periplasm] + proton [periplasm] -> Etravarine Dihydroxylated Glucuronide [cytosol] + proton [cytosol]. Glucuronate transport in via proton symport Etravarine Dihydroxylated Glucuronide, periplasmatic, no gene assigned.
- Etravarine Dihydroxylated (M4, M5, M6) [cytosol] -> Etravarine Dihydroxylated (M4, M5, M6) [periplasm]. beta-glucuronidase reaction product export Etravarine Dihydroxylated (M4  M5  M6), periplasmatic, no gene assigned.
- Etravarine Dihydroxylated (M4, M5, M6) [extracellular space] <-> Etravarine Dihydroxylated (M4, M5, M6) [periplasm]. Etravarine Dihydroxylated (M4, M5, M6) diffusion extracellular to periplasm, no gene assigned.
- Dihydroxyvoriconazole Glucuronide [extracellular space] <-> Dihydroxyvoriconazole Glucuronide [periplasm]. Dihydroxyvoriconazole Glucuronide diffusion extracellular to periplasm, no gene assigned.
- Dihydroxyvoriconazole Glucuronide [periplasm] + proton [periplasm] -> Dihydroxyvoriconazole Glucuronide [cytosol] + proton [cytosol]. Glucuronate transport in via proton symport Dihydroxyvoriconazole Glucuronide, periplasmatic, no gene assigned.
- Dihydroxyvoriconazole [cytosol] -> Dihydroxyvoriconazole [periplasm]. beta-glucuronidase reaction product export Dihydroxyvoriconazole, periplasmatic, no gene assigned.
- Dihydroxyvoriconazole [extracellular space] <-> Dihydroxyvoriconazole [periplasm]. Dihydroxyvoriconazole diffusion extracellular to periplasm, no gene assigned.
- 2-deoxy-D-ribose [extracellular space] <-> 2-deoxy-D-ribose [periplasm]. 2-deoxy-D-ribose diffusion extracellular to periplasm, no gene assigned.
- ATP [cytosol] + 2-deoxy-D-ribose [periplasm] + Water [cytosol] -> ADP [cytosol] + 2-deoxy-D-ribose [cytosol] + proton [cytosol] + hydrogenphosphate [cytosol]. Deoxyribose transport via ABC system, periplasmatic, no gene assigned.
- Deoxyuridine [extracellular space] <-> Deoxyuridine [periplasm]. Deoxyuridine diffusion extracellular to periplasm, no gene assigned.
- Deoxyuridine [periplasm] + proton [periplasm] -> Deoxyuridine [cytosol] + proton [cytosol]. deoxyuridine transport in via proton symport, periplasmatic, no gene assigned.
- Dextrorphan O-Glucuronide [extracellular space] <-> Dextrorphan O-Glucuronide [periplasm]. Dextrorphan O-Glucuronide diffusion extracellular to periplasm, no gene assigned.
- Dextrorphan O-Glucuronide [periplasm] + proton [periplasm] -> Dextrorphan O-Glucuronide [cytosol] + proton [cytosol]. Glucuronate transport in via proton symport Dextrorphan O-Glucuronide, periplasmatic, no gene assigned.
- Dextrorphan [cytosol] -> Dextrorphan [periplasm]. beta-glucuronidase reaction product export Dextrorphan, periplasmatic, no gene assigned.
- Dextrorphan [extracellular space] <-> Dextrorphan [periplasm]. Dextrorphan diffusion extracellular to periplasm, no gene assigned.
- Efavirenz Glucuronide [extracellular space] <-> Efavirenz Glucuronide [periplasm]. Efavirenz Glucuronide diffusion extracellular to periplasm, no gene assigned.
- Efavirenz Glucuronide [periplasm] + proton [periplasm] -> Efavirenz Glucuronide [cytosol] + proton [cytosol]. Glucuronate transport in via proton symport Efavirenz Glucuronide, periplasmatic, no gene assigned.
- Efavirenz [cytosol] -> Efavirenz [periplasm]. beta-glucuronidase reaction product export Efavirenz, periplasmatic, no gene assigned.
- Efavirenz [extracellular space] <-> Efavirenz [periplasm]. Efavirenz diffusion extracellular to periplasm, no gene assigned.
- Eltrombopag Glucuronide (M2) [extracellular space] <-> Eltrombopag Glucuronide (M2) [periplasm]. Eltrombopag Glucuronide (M2) diffusion extracellular to periplasm, no gene assigned.
- Eltrombopag Glucuronide (M2) [periplasm] + proton [periplasm] -> Eltrombopag Glucuronide (M2) [cytosol] + proton [cytosol]. Glucuronate transport in via proton symport Eltrombopag Glucuronide (M2), periplasmatic, no gene assigned.
- Eltrombopag M3 (Glucuronide Conjugate) [extracellular space] <-> Eltrombopag M3 (Glucuronide Conjugate) [periplasm]. Eltrombopag M3 (Glucuronide Conjugate) diffusion extracellular to periplasm, no gene assigned.
- Eltrombopag M3 (Glucuronide Conjugate) [periplasm] + proton [periplasm] -> Eltrombopag M3 (Glucuronide Conjugate) [cytosol] + proton [cytosol]. Glucuronate transport in via proton symport Eltrombopag M3 (Glucuronide Conjugate), periplasmatic, no gene assigned.
- Eltrombopag M4 (Glucuronide Conjugate) [extracellular space] <-> Eltrombopag M4 (Glucuronide Conjugate) [periplasm]. Eltrombopag M4 (Glucuronide Conjugate) diffusion extracellular to periplasm, no gene assigned.
- Eltrombopag M4 (Glucuronide Conjugate) [periplasm] + proton [periplasm] -> Eltrombopag M4 (Glucuronide Conjugate) [cytosol] + proton [cytosol]. Glucuronate transport in via proton symport Eltrombopag M4 (Glucuronide Conjugate), periplasmatic, no gene assigned.
- Eltrombopag [cytosol] -> Eltrombopag [periplasm]. beta-glucuronidase reaction product export Eltrombopag, periplasmatic, no gene assigned.
- Eltrombopag [extracellular space] <-> Eltrombopag [periplasm]. Eltrombopag diffusion extracellular to periplasm, no gene assigned.
- 17beta-estradiol 3-glucosiduronic acid [extracellular space] <-> 17beta-estradiol 3-glucosiduronic acid [periplasm]. 17beta-estradiol 3-glucosiduronic acid diffusion extracellular to periplasm, no gene assigned.
- 17beta-estradiol 3-glucosiduronic acid [periplasm] + proton [periplasm] -> 17beta-estradiol 3-glucosiduronic acid [cytosol] + proton [cytosol]. Glucuronate transport in via proton symport estradiol-17-glucuronide, periplasmatic, no gene assigned.
- Estradiol c [cytosol] -> Estradiol c [periplasm]. beta-glucuronidase reaction product export estradiol, periplasmatic, no gene assigned.
- Estradiol c [extracellular space] <-> Estradiol c [periplasm]. estradiol diffusion extracellular to periplasm, no gene assigned.
- 16-Glucuronide-estriol [extracellular space] <-> 16-Glucuronide-estriol [periplasm]. 16-Glucuronide-estriol diffusion extracellular to periplasm, no gene assigned.
- 16-Glucuronide-estriol [periplasm] + proton [periplasm] -> 16-Glucuronide-estriol [cytosol] + proton [cytosol]. Glucuronate transport in via proton symport estriol-16-glucuronide, periplasmatic, no gene assigned.
- Estriol c [cytosol] -> Estriol c [periplasm]. beta-glucuronidase reaction product export estriol, periplasmatic, no gene assigned.
- Estriol c [extracellular space] <-> Estriol c [periplasm]. estriol diffusion extracellular to periplasm, no gene assigned.
- estrone 3-glucosiduronic acid [extracellular space] <-> estrone 3-glucosiduronic acid [periplasm]. estrone 3-glucosiduronic acid diffusion extracellular to periplasm, no gene assigned.
- estrone 3-glucosiduronic acid [periplasm] + proton [periplasm] -> estrone 3-glucosiduronic acid [cytosol] + proton [cytosol]. Glucuronate transport in via proton symport Estrone-3-glucuronide, periplasmatic, no gene assigned.
- Estrone cytosol [extracellular space] <-> Estrone cytosol [periplasm]. estrone diffusion extracellular to periplasm, no gene assigned.
- Estrone cytosol [cytosol] -> Estrone cytosol [periplasm]. beta-glucuronidase reaction product export estrone, periplasmatic, no gene assigned.
- Ethanolamine [extracellular space] <-> Ethanolamine [periplasm]. etha[c] diffusion extracellular to periplasm, no gene assigned.
- Ethanolamine [periplasm] + proton [periplasm] -> Ethanolamine [cytosol] + proton [cytosol]. Ethanolamine transport in via proton symport, periplasmatic, no gene assigned.
- ethanesulfonate [extracellular space] <-> ethanesulfonate [periplasm]. ethanesulfonate diffusion extracellular to periplasm, no gene assigned.
- ATP [cytosol] + ethanesulfonate [periplasm] + Water [cytosol] -> ADP [cytosol] + ethanesulfonate [cytosol] + proton [cytosol] + hydrogenphosphate [cytosol]. ethanesulfonate transport via ABC system, periplasmatic, no gene assigned.
- Ethanol [extracellular space] <-> Ethanol [periplasm]. ethanol diffusion extracellular to periplasm, no gene assigned.
- Ethanol [periplasm] + proton [periplasm] <-> Ethanol [cytosol] + proton [cytosol]. ethanol reversible transport via proton symport, periplasmatic, no gene assigned.
- Ezetimibe Glucuronide [extracellular space] <-> Ezetimibe Glucuronide [periplasm]. Ezetimibe Glucuronide diffusion extracellular to periplasm, no gene assigned.
- Ezetimibe Glucuronide [periplasm] + proton [periplasm] -> Ezetimibe Glucuronide [cytosol] + proton [cytosol]. Glucuronate transport in via proton symport Ezetimibe Glucuronide, periplasmatic, no gene assigned.
- Ezetimibe [cytosol] -> Ezetimibe [periplasm]. beta-glucuronidase reaction product export Ezetimibe, periplasmatic, no gene assigned.
- Ezetimibe [extracellular space] <-> Ezetimibe [periplasm]. Ezetimibe diffusion extracellular to periplasm, no gene assigned.
- formaldehyde [extracellular space] <-> formaldehyde [periplasm]. formaldehyde diffusion extracellular to periplasm, no gene assigned.
- formaldehyde [periplasm] <-> formaldehyde [cytosol]. Free Diffusion, periplasmatic, no gene assigned.
- 5-Fluorocytosine [extracellular space] <-> 5-Fluorocytosine [periplasm]. 5-Fluorocytosine diffusion extracellular to periplasm, no gene assigned.
- 5-Fluorocytosine [periplasm] <-> 5-Fluorocytosine [cytosol]. 5-fluorocytosine transport via Faciliated Diffusion, periplasmatic, no gene assigned.
- Fe2+ [extracellular space] <-> Fe2+ [periplasm]. Fe2+ diffusion extracellular to periplasm, no gene assigned.
- ATP [cytosol] + Fe2+ [periplasm] + Water [cytosol] -> ADP [cytosol] + Fe2+ [cytosol] + proton [cytosol] + hydrogenphosphate [cytosol]. iron (II) transport via ABC system, periplasmatic, no gene assigned.
- Fe3+ [extracellular space] <-> Fe3+ [periplasm]. Fe3+ diffusion extracellular to periplasm, no gene assigned.
- ATP [cytosol] + Fe3+ [periplasm] + Water [cytosol] -> ADP [cytosol] + Fe3+ [cytosol] + proton [cytosol] + hydrogenphosphate [cytosol]. iron (III) transport via ABC system, periplasmatic (EC 3.6.3.30), no gene assigned.
- Fe3+ [periplasm] -> Fe3+ [cytosol]. iron III transport, periplasmatic, no gene assigned.
- Ferrichrome [extracellular space] <-> Ferrichrome [periplasm]. Ferrichrome diffusion extracellular to periplasm, no gene assigned.
- ATP [cytosol] + Ferrichrome [periplasm] + Water [cytosol] -> ADP [cytosol] + Ferrichrome [cytosol] + proton [cytosol] + hydrogenphosphate [cytosol]. Ferrichrome transport via ABC module, periplasmatic (EC 3.6.3.34), no gene assigned.
- Folate [cytosol] -> Folate [periplasm]. Folate secretion, periplasmatic, no gene assigned.
- Folate [extracellular space] <-> Folate [periplasm]. Folate diffusion extracellular to periplasm, no gene assigned.
- Formate [extracellular space] <-> Formate [periplasm]. Formate diffusion extracellular to periplasm, no gene assigned.
- Formate [periplasm] <-> Formate [cytosol]. formate transport via diffusion, periplasmatic, no gene assigned.
- D-Fructuronate [extracellular space] <-> D-Fructuronate [periplasm]. D-Fructuronate diffusion extracellular to periplasm, no gene assigned.
- D-Fructuronate [periplasm] + proton [periplasm] <-> D-Fructuronate [cytosol] + proton [cytosol]. D-fructuronate transport via proton symport, reversible, periplasmatic, no gene assigned.
- D-Fructose [extracellular space] <-> D-Fructose [periplasm]. D-Fructose diffusion extracellular to periplasm, no gene assigned.
- D-Fructose [periplasm] + Phosphoenolpyruvate [cytosol] -> D-Fructose 1-phosphate [cytosol] + Pyruvate [cytosol]. D-fructose transport via PEP:Pyr PTS, periplasmatic, no gene assigned.
- L-Fucose 1-phosphate [extracellular space] <-> L-Fucose 1-phosphate [periplasm]. L-Fucose 1-phosphate diffusion extracellular to periplasm, no gene assigned.
- L-Fucose 1-phosphate [periplasm] + 2 hydrogenphosphate [cytosol] <-> L-Fucose 1-phosphate [cytosol] + 2 hydrogenphosphate [periplasm]. Fucose 1-phosphate transport via phosphate antiport, periplasmatic, no gene assigned.
- Fumarate [extracellular space] <-> Fumarate [periplasm]. Fumarate diffusion extracellular to periplasm, no gene assigned.
- Fumarate [periplasm] + 2 proton [periplasm] -> Fumarate [cytosol] + 2 proton [cytosol]. Fumarate transport via proton symport (2 H), periplasmatic, no gene assigned.
- Fumarate [cytosol] <-> Fumarate [periplasm]. Fumarate transport via diffusion, periplasmatic, no gene assigned.
- Fumarate [periplasm] + proton [periplasm] -> Fumarate [cytosol] + proton [cytosol]. fumarate irreversible transport via symport, periplasmatic, no gene assigned.
- fluvstatin-glucuronide [extracellular space] <-> fluvstatin-glucuronide [periplasm]. fluvstatin-glucuronide diffusion extracellular to periplasm, no gene assigned.
- fluvstatin-glucuronide [periplasm] + proton [periplasm] -> fluvstatin-glucuronide [cytosol] + proton [cytosol]. Glucuronate transport in via proton symport fluvstatin-glucuronide, periplasmatic, no gene assigned.
- des-isopropyl-dihydro-fluvastatin-tetranor-glucuronide [extracellular space] <-> des-isopropyl-dihydro-fluvastatin-tetranor-glucuronide [periplasm]. des-isopropyl-dihydro-fluvastatin-tetranor-glucuronide diffusion extracellular to periplasm, no gene assigned.
- des-isopropyl-dihydro-fluvastatin-tetranor-glucuronide [periplasm] + proton [periplasm] -> des-isopropyl-dihydro-fluvastatin-tetranor-glucuronide [cytosol] + proton [cytosol]. Glucuronate transport in via proton symport des-isopropyl-dihydro-fluvastatin-tetranor-glucuronide, periplasmatic, no gene assigned.
- des-isopropyl-dihydro-fluvastatin-tetranor [cytosol] -> des-isopropyl-dihydro-fluvastatin-tetranor [periplasm]. beta-glucuronidase reaction product export des-isopropyl-dihydro-fluvastatin-tetranor, periplasmatic, no gene assigned.
- des-isopropyl-dihydro-fluvastatin-tetranor [extracellular space] <-> des-isopropyl-dihydro-fluvastatin-tetranor [periplasm]. des-isopropyl-dihydro-fluvastatin-tetranor diffusion extracellular to periplasm, no gene assigned.
- fluvastatin [cytosol] -> fluvastatin [periplasm]. beta-glucuronidase reaction product export fluvastatin, periplasmatic, no gene assigned.
- fluvastatin [extracellular space] <-> fluvastatin [periplasm]. fluvastatin diffusion extracellular to periplasm, no gene assigned.
- D-Glucose 6-phosphate [extracellular space] <-> D-Glucose 6-phosphate [periplasm]. D-Glucose 6-phosphate diffusion extracellular to periplasm, no gene assigned.
- D-Glucose 6-phosphate [periplasm] + 2 hydrogenphosphate [cytosol] -> D-Glucose 6-phosphate [cytosol] + 2 hydrogenphosphate [periplasm]. Glucose-6-phosphate transport via phosphate antiport, periplasmatic, no gene assigned.
- D-Galactonate [extracellular space] <-> D-Galactonate [periplasm]. D-Galactonate diffusion extracellular to periplasm, no gene assigned.
- D-Galactonate [periplasm] + proton [periplasm] <-> D-Galactonate [cytosol] + proton [cytosol]. D-galactonate transport via proton symport, reversible, periplasmatic, no gene assigned.
- D-Galactarate [extracellular space] <-> D-Galactarate [periplasm]. D-Galactarate diffusion extracellular to periplasm, no gene assigned.
- D-Galactarate [periplasm] + proton [periplasm] <-> D-Galactarate [cytosol] + proton [cytosol]. galactarate transport in via proton symport, periplasmatic, no gene assigned.
- galactitol [extracellular space] <-> galactitol [periplasm]. galactitol diffusion extracellular to periplasm, no gene assigned.
- galactitol [periplasm] + Phosphoenolpyruvate [cytosol] -> Galactitol 1-phosphate [cytosol] + Pyruvate [cytosol]. Galactitol transport via PEP:Pyr PTS, periplasmatic, no gene assigned.
- D-Galacturonate [cytosol] + proton [cytosol] <-> D-Galacturonate [periplasm] + proton [periplasm]. galacturonate transport in via proton symport, periplasmatic, no gene assigned.
- D-Galacturonate [extracellular space] <-> D-Galacturonate [periplasm]. D-Galacturonate diffusion extracellular to periplasm, no gene assigned.
- D-Galactose [extracellular space] <-> D-Galactose [periplasm]. D-Galactose diffusion extracellular to periplasm, no gene assigned.
- ATP [cytosol] + D-Galactose [periplasm] + Water [cytosol] -> ADP [cytosol] + D-Galactose [cytosol] + proton [cytosol] + hydrogenphosphate [cytosol]. D-galactose transport via ABC system, periplasmatic (EC 3.6.3.17), no gene assigned.
- D-Galactose [periplasm] <-> D-Galactose [cytosol]. Galactose Transport (Uniport), periplasmatic, no gene assigned.
- D-Galactose [periplasm] + 2 proton [periplasm] -> D-Galactose [cytosol] + 2 proton [cytosol]. D-Galactose Transport via Proton Symport, periplasmatic, no gene assigned.
- D-Glucosamine [extracellular space] <-> D-Glucosamine [periplasm]. D-Glucosamine diffusion extracellular to periplasm, no gene assigned.
- D-Glucosamine [periplasm] + Phosphoenolpyruvate [cytosol] -> D-Glucosamine 6-phosphate [cytosol] + Pyruvate [cytosol]. D-glucosamine transport via PEP:Pyr PTS, periplasmatic, no gene assigned.
- gamma-butyrobetaine [cytosol] -> gamma-butyrobetaine [periplasm]. gamma-butyrobetaine transport, periplasmatic, no gene assigned.
- glycocholate [extracellular space] <-> glycocholate [periplasm]. Glycocholate diffusion extracellular to periplasm, no gene assigned.
- glucuronide-conjugate of 3-methoxy-acetaminophen [extracellular space] <-> glucuronide-conjugate of 3-methoxy-acetaminophen [periplasm]. glucuronide-conjugate of 3-methoxy-acetaminophen diffusion extracellular to periplasm, no gene assigned.
- glucuronide-conjugate of 3-methoxy-acetaminophen [periplasm] + proton [periplasm] -> glucuronide-conjugate of 3-methoxy-acetaminophen [cytosol] + proton [cytosol]. Glucuronate transport in via proton symport glucuronide-conjugate of 3-methoxy-acetaminophen, periplasmatic, no gene assigned.
- D-gluconate [extracellular space] <-> D-gluconate [periplasm]. D-gluconate diffusion extracellular to periplasm, no gene assigned.
- D-gluconate [periplasm] + proton [periplasm] <-> D-gluconate [cytosol] + proton [cytosol]. D-gluconate transport via proton symport, reversible, periplasmatic, no gene assigned.
- D-glucarate(2-) [extracellular space] <-> D-glucarate(2-) [periplasm]. D-glucarate(2-) diffusion extracellular to periplasm, no gene assigned.
- D-glucarate(2-) [periplasm] + proton [periplasm] <-> D-glucarate(2-) [cytosol] + proton [cytosol]. glucarate transport in via proton symport, periplasmatic, no gene assigned.
- D-glucuronate [extracellular space] <-> D-glucuronate [periplasm]. D-glucuronate diffusion extracellular to periplasm, no gene assigned.
- D-glucuronate [periplasm] + proton [periplasm] <-> D-glucuronate [cytosol] + proton [cytosol]. glucuronate transport in via proton symport, periplasmatic, no gene assigned.
- D-glucose [extracellular space] <-> D-glucose [periplasm]. D-glucose diffusion extracellular to periplasm, no gene assigned.
- ATP [cytosol] + D-glucose [periplasm] + Water [cytosol] -> ADP [cytosol] + D-glucose [cytosol] + proton [cytosol] + hydrogenphosphate [cytosol]. D-glucose transport via ABC system, periplasmatic (EC 3.6.3.17), no gene assigned.
- D-glucose [periplasm] + Phosphoenolpyruvate [cytosol] -> D-Glucose 6-phosphate [cytosol] + Pyruvate [cytosol]. D-glucose transport via PEP:Pyr PTS, periplasmatic, no gene assigned.
- D-glucose [periplasm] + proton [periplasm] -> D-glucose [cytosol] + proton [cytosol]. D-glucose transport in via proton symport, periplasmatic, no gene assigned.
- L-glutamine [extracellular space] <-> L-glutamine [periplasm]. L-glutamine diffusion extracellular to periplasm, no gene assigned.
- ATP [cytosol] + L-glutamine [periplasm] + Water [cytosol] -> ADP [cytosol] + L-glutamine [cytosol] + proton [cytosol] + hydrogenphosphate [cytosol]. L-glutamine transport via ABC system, periplasmatic (EC 3.6.3.21), no gene assigned.
- L-glutamine [periplasm] + proton [periplasm] <-> L-glutamine [cytosol] + proton [cytosol]. L-glutamine reversible transport via proton symport, periplasmatic, no gene assigned.
- Galantamine Glucuronide [extracellular space] <-> Galantamine Glucuronide [periplasm]. Galantamine Glucuronide diffusion extracellular to periplasm, no gene assigned.
- Galantamine Glucuronide [periplasm] + proton [periplasm] -> Galantamine Glucuronide [cytosol] + proton [cytosol]. Glucuronate transport in via proton symport Galantamine Glucuronide, periplasmatic, no gene assigned.
- Galantamine [cytosol] -> Galantamine [periplasm]. beta-glucuronidase reaction product export Galantamine, periplasmatic, no gene assigned.
- Galantamine [extracellular space] <-> Galantamine [periplasm]. Galantamine diffusion extracellular to periplasm, no gene assigned.
- L-glutamate [extracellular space] <-> L-glutamate [periplasm]. L-glutamate diffusion extracellular to periplasm, no gene assigned.
- ATP [cytosol] + L-glutamate [periplasm] + Water [cytosol] -> ADP [cytosol] + L-glutamate [cytosol] + proton [cytosol] + hydrogenphosphate [cytosol]. L-glutamate transport via ABC system, periplasmatic (EC 3.6.3.21), no gene assigned.
- L-glutamate [periplasm] + proton [periplasm] -> L-glutamate [cytosol] + proton [cytosol]. L-glutamate transport in via proton symport, periplasmatic, no gene assigned.
- L-glutamate [periplasm] + Sodium [periplasm] -> L-glutamate [cytosol] + Sodium [cytosol]. Major Facilitator (Mfs) Tcdb:2.A.18.6.3, periplasmatic, no gene assigned.
- Glycyl-L-asparagine [extracellular space] <-> Glycyl-L-asparagine [periplasm]. Glycyl-L-asparagine diffusion extracellular to periplasm, no gene assigned.
- ATP [cytosol] + Glycyl-L-asparagine [periplasm] + Water [cytosol] -> ADP [cytosol] + Glycyl-L-asparagine [cytosol] + proton [cytosol] + hydrogenphosphate [cytosol]. Glycyl-L-asparagine transport via ABC system, periplasmatic, no gene assigned.
- Glycyl-L-aspartate [extracellular space] <-> Glycyl-L-aspartate [periplasm]. Glycyl-L-aspartate diffusion extracellular to periplasm, no gene assigned.
- ATP [cytosol] + Glycyl-L-aspartate [periplasm] + Water [cytosol] -> ADP [cytosol] + Glycyl-L-aspartate [cytosol] + proton [cytosol] + hydrogenphosphate [cytosol]. Glycyl-L-aspartate transport via ABC system, periplasmatic, no gene assigned.
- glycine betaine [extracellular space] <-> glycine betaine [periplasm]. glycine betaine diffusion extracellular to periplasm, no gene assigned.
- ATP [cytosol] + glycine betaine [periplasm] + Water [cytosol] -> ADP [cytosol] + glycine betaine [cytosol] + proton [cytosol] + hydrogenphosphate [cytosol]. Glycine betaine transport via ABC system, periplasmatic, no gene assigned.
- glycine betaine [periplasm] + proton [periplasm] <-> glycine betaine [cytosol] + proton [cytosol]. Glycine betaine transport via proton symport, reversible, periplasmatic, no gene assigned.
- Glycerol 3-phosphate [extracellular space] <-> Glycerol 3-phosphate [periplasm]. Glycerol 3-phosphate diffusion extracellular to periplasm, no gene assigned.
- ATP [cytosol] + Glycerol 3-phosphate [periplasm] + Water [cytosol] -> ADP [cytosol] + Glycerol 3-phosphate [cytosol] + proton [cytosol] + hydrogenphosphate [cytosol]. sn-Glycerol 3-phosphate transport via ABC system, periplasmatic (EC 3.6.3.20), no gene assigned.